ethylbenzene degradation (anaerobic) in an organism or community that the file does not name
Subsystem of GCA_000026225.1 (dienerlab/2026_strain_course), a genome-scale metabolic model of an organism or community that the file does not name. It holds 19 reactions and 6 genes.

reaction | equation | compartment | EC | gene rule | PMID
rxn00598_c0: Succinyl-CoA:acetyl-CoA C-acyltransferase | CoA + 3-Oxoadipyl-CoA -> Acetyl-CoA + Succinyl-CoA | cytosol | 2.3.1.16, 2.3.1.9 | CU928158_2_1505 or CU928158_2_1539 or CU928158_2_2641 or CU928158_2_3449 or CU928158_2_759 or CU928158_2_870 | -
rxn00676_c0: acetyl-CoA:propanoyl-CoA 2-C-acetyltransferase | Acetyl-CoA + Propionyl-CoA <-> CoA + 2-Methylacetoacetyl-CoA | cytosol | 2.3.1.16, 2.3.1.9 | CU928158_2_1505 or CU928158_2_1539 or CU928158_2_2641 or CU928158_2_3449 or CU928158_2_759 or CU928158_2_870 | -
rxn00874_c0: butanoyl-CoA:acetyl-CoA C-butanoyltransferase | Acetyl-CoA + Butyryl-CoA <-> CoA + 3-Oxohexanoyl-CoA | cytosol | 2.3.1.16, 2.3.1.9 | CU928158_2_1505 or CU928158_2_1539 or CU928158_2_2641 or CU928158_2_3449 or CU928158_2_759 or CU928158_2_870 | -
rxn02680_c0: Octanoyl-CoA:acetyl-CoA C-acyltransferase | Acetyl-CoA + Octanoyl-CoA <-> CoA + 3-Oxodecanoyl-CoA | cytosol | 2.3.1.16, 2.3.1.9 | CU928158_2_1505 or CU928158_2_1539 or CU928158_2_2641 or CU928158_2_3449 or CU928158_2_759 or CU928158_2_870 | -
rxn02804_c0: myristoyl-CoA:acetylCoA C-myristoyltransferase | Acetyl-CoA + Myristoyl-CoA <-> CoA + 3-Oxopalmitoyl-CoA | cytosol | 2.3.1.16, 2.3.1.9 | CU928158_2_1505 or CU928158_2_1539 or CU928158_2_2641 or CU928158_2_3449 or CU928158_2_759 or CU928158_2_870 | -
rxn03243_c0: Decanoyl-CoA:acetyl-CoA C-acyltransferase | Acetyl-CoA + Decanoyl-CoA <-> CoA + 3-Oxododecanoyl-CoA | cytosol | 2.3.1.16, 2.3.1.9 | CU928158_2_1505 or CU928158_2_1539 or CU928158_2_2641 or CU928158_2_3449 or CU928158_2_759 or CU928158_2_870 | -
rxn03248_c0: Hexanoyl-CoA:acetyl-CoA C-acyltransferase | Acetyl-CoA + Hexanoyl-CoA <-> CoA + 3-Oxooctanoyl-CoA | cytosol | 2.3.1.16, 2.3.1.9 | CU928158_2_1505 or CU928158_2_1539 or CU928158_2_2641 or CU928158_2_3449 or CU928158_2_759 or CU928158_2_870 | -
rxn03796_c0: rxn03796 | CoA + Benzoyl acetyl-CoA <-> H+ + Acetyl-CoA + Benzoyl-CoA | cytosol | 2.3.1.16, 2.3.1.9 | CU928158_2_1505 or CU928158_2_1539 or CU928158_2_2641 or CU928158_2_3449 or CU928158_2_759 or CU928158_2_870 | -
rxn05831_c0: Acyl-CoA:acetyl-CoA C-acyltransferase | Acetyl-CoA + Acyl-CoA <-> CoA + 3-Oxoacyl-CoA | cytosol | 2.3.1.16, 2.3.1.9 | CU928158_2_1505 or CU928158_2_1539 or CU928158_2_2641 or CU928158_2_3449 or CU928158_2_759 or CU928158_2_870 | -
rxn06510_c0: Lauroyl-CoA:acetyl-CoA C-acyltransferase | Acetyl-CoA + Lauroyl-CoA <-> CoA + 3-Oxotetradecanoyl-CoA | cytosol | 2.3.1.16, 2.3.1.9 | CU928158_2_1505 or CU928158_2_1539 or CU928158_2_2641 or CU928158_2_3449 or CU928158_2_759 or CU928158_2_870 | -
rxn07681_c0: rxn07681 | Acetyl-CoA + OPC6-CoA <-> CoA + 3-Oxo-OPC8-CoA | cytosol | 2.3.1.16, 2.3.1.9 | CU928158_2_1505 or CU928158_2_1539 or CU928158_2_2641 or CU928158_2_3449 or CU928158_2_759 or CU928158_2_870 | -
rxn07685_c0: rxn07685 | Acetyl-CoA + OPC4-CoA <-> CoA + 3-Oxo-OPC6-CoA | cytosol | 2.3.1.16, 2.3.1.9 | CU928158_2_1505 or CU928158_2_1539 or CU928158_2_2641 or CU928158_2_3449 or CU928158_2_759 or CU928158_2_870 | -
rxn07689_c0: rxn07689 | Acetyl-CoA + (+)-7-Isojasmonic acid CoA <-> CoA + 3-Oxo-OPC4-CoA | cytosol | 2.3.1.16, 2.3.1.9 | CU928158_2_1505 or CU928158_2_1539 or CU928158_2_2641 or CU928158_2_3449 or CU928158_2_759 or CU928158_2_870 | -
rxn07727_c0: rxn07727 | Acetyl-CoA + (4Z,7Z,10Z,13Z,16Z,19Z)-Docosahexaenoyl-CoA <-> CoA + (6Z,9Z,12Z,15Z,18Z,21Z)-3-Oxotetracosahexa-6,9,12,15,18,21-enoyl-CoA | cytosol | 2.3.1.16, 2.3.1.9 | CU928158_2_1505 or CU928158_2_1539 or CU928158_2_2641 or CU928158_2_3449 or CU928158_2_759 or CU928158_2_870 | -
rxn07743_c0: rxn07743 | Acetyl-CoA + (4Z,7Z,10Z,13Z,16Z)-Docosapentaenoyl-CoA <-> CoA + (6Z,9Z,12Z,15Z,18Z)-3-Oxotetracosapenta-6,9,12,15,18-enoyl-CoA | cytosol | 2.3.1.16, 2.3.1.9 | CU928158_2_1505 or CU928158_2_1539 or CU928158_2_2641 or CU928158_2_3449 or CU928158_2_759 or CU928158_2_870 | -
rxn07880_c0: 7-methyl-3-oxo-6-octenoyl-CoA:acetyl-CoA C-acyltransferase | CoA + 7-Methyl-3-oxo-6-octenoyl-CoA <-> Acetyl-CoA + 5-Methylhex-4-enoyl-CoA | cytosol | 2.3.1.16, 2.3.1.9 | CU928158_2_1505 or CU928158_2_1539 or CU928158_2_2641 or CU928158_2_3449 or CU928158_2_759 or CU928158_2_870 | -
rxn07884_c0: 3-methylcrotonyl-CoA:acetyl-CoA C-acyltransferase | CoA + 5-Methyl-3-oxo-4-hexenoyl-CoA <-> H+ + Acetyl-CoA + Dimethylacryloyl-CoA | cytosol | 2.3.1.16, 2.3.1.9 | CU928158_2_1505 or CU928158_2_1539 or CU928158_2_2641 or CU928158_2_3449 or CU928158_2_759 or CU928158_2_870 | -
rxn03288_c0: acetyl-CoA C-acyltransferase, putative / 3-ketoacyl-CoA thiolase, putative | CoA + 3alpha,7alpha-Dihydroxy-5beta-24-oxocholestanoyl-CoA -> Propionyl-CoA + Chenodeoxyglycocholoyl-CoA | cytosol | 2.3.1.16, 2.3.1.9 | CU928158_2_1505 or CU928158_2_1539 or CU928158_2_2641 or CU928158_2_3449 or CU928158_2_759 or CU928158_2_870 | -
rxn08767_c0: 3-ketoacyl-CoA thiolase | CoA + 3-Oxostearoyl-CoA -> H+ + Acetyl-CoA + Palmitoyl-CoA | cytosol | 2.3.1.16, 2.3.1.9 | CU928158_2_1505 or CU928158_2_1539 or CU928158_2_2641 or CU928158_2_3449 or CU928158_2_759 or CU928158_2_870 | -

Genes: CU928158_2_1505, CU928158_2_1539, CU928158_2_2641, CU928158_2_3449, CU928158_2_759, CU928158_2_870